One subsystem of Path2Models BMID000000141628, a genome-scale metabolic model of Corynebacterium diphtheriae (strain HC01): 2 reactions and 2 genes.
The model assigns no subsystems; reactions are grouped by the KEGG pathway of their KEGG reaction, so a group may be only a fragment of its pathway. Arrows are two-way because the pipeline did not curate directions.

1. 4-Oxalocrotonate carboxy-lyase, EC 4.1.1.77
   H(+) + (3E)-2-oxohex-3-enedioate <-> CO(2) + 2-Hydroxy-2,4-pentadienoate  (intracellular)

2. acetaldehyde:NAD+ oxidoreductase (CoA-acetylating), EC 1.2.1.10
   H(+) + NADH(2-) + acetyl-CoA(4-) <-> CoA + acetaldehyde + NAD(+)  (intracellular)
   Genes: MetaCyc_GHQ6_2064_MONOMER or MetaCyc_GHQ6_2278_MONOMER

Genes: MetaCyc_GHQ6_2064_MONOMER, MetaCyc_GHQ6_2278_MONOMER

Subsystem: Dioxin degradation